One subsystem of filtered-Reactions.tbl (DriesClose/Validation-PaRMMoSaHN), a genome-scale metabolic model of an organism or community that the file does not name: 6 reactions and 3 genes.

1. L-cystathionine cysteine-lyase (deaminating; 2-oxobutanoate-forming), EC 4.4.1.1, 4.2.1.15
   H2O + Cystathionine -> NH3 + 2-Oxobutyrate + L-Cysteine  (cytosol)
   Genes: MAHDIM_00730 or MAHDIM_04655 or MAHDIM_11165

2. L-Cysteine hydrogen-sulfide-lyase (deaminating; pyruvate-forming), EC 4.4.1.1, 4.2.1.15
   H2O + L-Cysteine -> H+ + Pyruvate + NH3 + H2S  (cytosol)
   Genes: MAHDIM_00730 or MAHDIM_04655 or MAHDIM_11165
   KEGG R00782; MetaNetX MNXR96994

3. L-Cystine L-Cysteine-lyase (deaminating), EC 4.4.1.1, 4.2.1.15
   H2O + L-Cystine <-> Pyruvate + NH3 + Thiocysteine  (cytosol)
   Genes: MAHDIM_00730 or MAHDIM_04655 or MAHDIM_11165
   KEGG R02408; MetaNetX MNXR96943

4. Selenomethionine methanethiol-lyase (deaminating), EC 4.4.1.1, 4.2.1.15
   H2O + Selenomethionine <-> NH3 + 2-Oxobutyrate + Methaneselenol  (cytosol)
   Genes: MAHDIM_00730 or MAHDIM_04655 or MAHDIM_11165
   KEGG R04770; MetaNetX MNXR109104

5. Selenocystathionine Lysteine-lyase (deaminating), EC 4.4.1.1, 4.2.1.15
   H2O + Selenocystathionine <-> NH3 + 2-Oxobutyrate + Selenocysteine  (cytosol)
   Genes: MAHDIM_00730 or MAHDIM_04655 or MAHDIM_11165
   KEGG R04930; MetaNetX MNXR104315

6. 2-Aminobut-2-enoate aminohydrolase (spontaneous), EC 4.4.1.1, 4.2.1.15
   H2O + 2-Aminobut-2-enoate -> NH3 + 2-Oxobutyrate  (cytosol)
   Genes: MAHDIM_00730 or MAHDIM_04655 or MAHDIM_11165
   KEGG R08637; MetaNetX MNXR112157

Genes: MAHDIM_00730, MAHDIM_04655, MAHDIM_11165

Subsystem: L-cysteine biosynthesis III (from L-homocysteine)